One subsystem of acAMD-5 (celawson87/reverseEcology), a genome-scale metabolic model of an organism or community that the file does not name: 3 reactions and 3 genes.
The model file names no subsystems; reactions are grouped by the subsystem or pathway that their identifiers have in BiGG, VMH, KEGG or MetaCyc, so a group may be only a fragment of its pathway.

1. L-Alanine:3-oxopropanoate aminotransferase, EC 2.6.1.18
   L-Alanine + 3-Oxopropanoate <=> Pyruvate + beta-Alanine  (cytosol)
   Genes: acAMD-5_CDS_2177

2. Pantoate beta alanine ligase AMP forming, EC 6.3.2.1
   ATP + beta-Alanine + Pantoate => PPi + AMP + PAN  (cytosol)
   Genes: acAMD-5_CDS_2073

3. 3-Oxopropanoate:NAD+ oxidoreductase (decarboxylating,, EC 1.2.1.18, 1.2.1.27
   NAD + CoA + 3-Oxopropanoate <=> NADH + CO2 + Acetyl-CoA  (cytosol)
   Genes: acAMD-5_CDS_1989

Genes: acAMD-5_CDS_2177, acAMD-5_CDS_2073, acAMD-5_CDS_1989

Subsystem: beta-Alanine metabolism